sucrose degradation II (sucrose synthase) in an organism or community that the file does not name
Subsystem of CC (cumbof/muODE), a genome-scale metabolic model of an organism or community that the file does not name. It holds 12 reactions and 4 genes.

reaction | equation | compartment | EC | gene rule | PMID
rxn00547_c0: ATP:D-fructose 6-phosphotransferase | ATP + D-Fructose => H+ + ADP + D-fructose-6-phosphate | cytosol | 2.7.1.1, 2.7.1.2 | CP102277_1_2182 | -
rxn00558_c0: D-glucose-6-phosphate aldose-ketose-isomerase | D-glucose-6-phosphate <=> D-fructose-6-phosphate | cytosol | 5.3.1.9 | CP102277_1_2730 | -
rxn02380_c0: beta-D-Glucose 6-phosphate ketol-isomerase | beta-D-Glucose 6-phosphate <=> D-fructose-6-phosphate | cytosol | 5.3.1.9 | CP102277_1_2730 | -
rxn00704_c0: alpha-D-Glucose 1-phosphate 1,6-phosphomutase | Glucose-1-phosphate <=> D-glucose-6-phosphate | cytosol | 5.4.2.2 | CP102277_1_629 | -
rxn01977_c0: alpha-D-Glucose 6-phosphate ketol-isomerase | D-glucose-6-phosphate <=> beta-D-Glucose 6-phosphate | cytosol | 5.3.1.9 | CP102277_1_2730 | -
rxn12204_c0: alpha-D-glucose 1,6-phosphomutase | Glucose-1-phosphate <=> beta-D-Glucose 6-phosphate | cytosol | 5.4.2.2 | CP102277_1_629 | -
rxn00778_c0: D-Ribose 1,5-phosphomutase | Ribose 1-phosphate <=> ribose-5-phosphate | cytosol | 5.4.2.7 | CP102277_1_2286 or CP102277_1_629 | -
rxn02379_c0: alpha-D-Hexose 1-phosphate 1,6-phosphomutase | alpha-D-Hexose 1-phosphate <=> alpha-D-Hexose 6-phosphate | cytosol | 5.4.2.2 | CP102277_1_629 | -
rxn15081_c0: ATP:D-fructose 6-phosphotransferase | ATP + D-Fructose => H+ + ADP + 6-O-phosphonato-beta-D-fructofuranose | cytosol | 2.7.1.1, 2.7.1.2 | CP102277_1_2182 | -
rxn15364_c0: alpha-D-Glucose 6-phosphate ketol-isomerase | 6-O-phosphonato-alpha-D-glucopyranose <=> 6-O-phosphonato-beta-D-fructofuranose | cytosol | 5.3.1.9 | CP102277_1_2730 | -
rxn15115_c0: D-Ribose 1,5-phosphomutase | Ribose 1-phosphate <=> alpha-D-Ribose 5-phosphate | cytosol | 5.4.2.7 | CP102277_1_2286 or CP102277_1_629 | -
rxn15435_c0: ATP:D-fructose 6-phosphotransferase | ATP + FRUCTOSE => H+ + ADP + 6-O-phosphonato-beta-D-fructofuranose | cytosol | 2.7.1.1, 2.7.1.2 | CP102277_1_2182 | -

Genes: CP102277_1_2182, CP102277_1_2730, CP102277_1_629, CP102277_1_2286